AGORA2 Fusobacterium nucleatum subsp polymorphum F0401: O-glycan degradation
Organism: Fusobacterium nucleatum subsp polymorphum F0401
4 reactions and 1 gene.

reaction | equation | compartment | EC | gene rule | PMID
GD1BS: GD1b synthase | CMP-N-acetyl-beta-neuraminate(2-) + ganglioside GM1 <=> CMP + GD1b + proton | cytosol | - | HMPREF9369_RS04870 | -
GD2S: GD2 synthase | N-Acetyl-D-galactosaminyl-1,4-beta-N-acetylneuraminyl-2,3-alpha-D- galactosyl-1,4-beta-D-glucosylceramide + CMP-N-acetyl-beta-neuraminate(2-) <=> CMP + GD2 + proton | cytosol | - | HMPREF9369_RS04870 | -
GQ1S: GQ1 synthase | CMP-N-acetyl-beta-neuraminate(2-) + GT1a <=> CMP + GQ1 + proton | cytosol | - | HMPREF9369_RS04870 | -
GT1BS: GT1b synthase | CMP-N-acetyl-beta-neuraminate(2-) + N-acetylneuraminosyl-D-galactosyl-N-acetyl-D-galactosaminyl-(N-acetylneuraminosyl)-D-galactosyl-D-glucosylceramide dianion <=> CMP + GT1b + proton | cytosol | - | HMPREF9369_RS04870 | -